MIT1002_union_SEED_model (C-CoMP-STC/GEM-mit1002): Fatty Acid Degradation
Organism: Alteromonas macleodii
15 reactions and 32 genes.
The model file names no subsystems; reactions are grouped by the subsystem or pathway that their identifiers have in BiGG, VMH, KEGG or MetaCyc, so a group may be only a fragment of its pathway.

1. Acetyl-CoA:acetyl-CoA C-acetyltransferase, EC 2.3.1.9
   2 Acetyl-CoA -> CoA + Acetoacetyl-CoA  (cytosol_0)
   Genes: MIT1002_01671 or MIT1002_03260 or MIT1002_01751 or MIT1002_01286 or MIT1002_00574

2. (S)-3-Hydroxybutanoyl-CoA:NAD+ oxidoreductase, EC 1.1.1.211, 1.1.1.35
   NAD + (S)-3-Hydroxybutyryl-CoA <-> NADH + H+ + Acetoacetyl-CoA  (cytosol_0)
   Genes: MIT1002_01287 or MIT1002_01750 or MIT1002_01862 or MIT1002_00575

3. (S)-3-Hydroxybutanoyl-CoA hydro-lyase, EC 4.2.1.-, 4.2.1.17, 4.2.1.55
   (S)-3-Hydroxybutyryl-CoA -> H2O + Crotonyl-CoA  (cytosol_0)
   Genes: MIT1002_01313 or MIT1002_00575 or MIT1002_02567 or MIT1002_01759 or MIT1002_02260 or MIT1002_01287 or MIT1002_02905

4. Butanoyl-CoA:oxygen 2-oxidoreductase, EC 1.3.3.6, 1.3.8.1, 1.3.99.-
   Crotonyl-CoA + FADH2 -> FAD + H+ + Butyryl-CoA  (cytosol_0)
   Genes: MIT1002_00086 or MIT1002_01752 or MIT1002_02276 or MIT1002_02885 or MIT1002_02317 or MIT1002_02919 or MIT1002_00722 or MIT1002_01978 or MIT1002_01669 or MIT1002_02222

5. Octanoyl-CoA:oxygen 2-oxidoreductase, EC 1.3.3.6, 1.3.99.-, 1.3.99.13
   FAD + H+ + Octanoyl-CoA <-> FADH2 + (2E)-Octenoyl-CoA  (cytosol_0)
   Genes: MIT1002_02317 or MIT1002_02885 or MIT1002_02222 or MIT1002_01978 or MIT1002_01669 or MIT1002_00722 or MIT1002_02919 or MIT1002_00086 or MIT1002_02276 or MIT1002_01752

6. Lauroyl-CoA:(acceptor) 2,3-oxidoreductase, EC 1.3.3.6, 1.3.99.-, 1.3.99.13
   FAD + H+ + Lauroyl-CoA <-> FADH2 + (2E)-Dodecenoyl-CoA  (cytosol_0)
   Genes: MIT1002_02885 or MIT1002_00086 or MIT1002_02317 or MIT1002_02222

7. Hexadecanol:NAD+ oxidoreductase, EC 1.1.1.164, 1.1.1.192
   NAD + Hexadecanol <-> NADH + H+ + Hexadecanal  (cytosol_0)
   Genes: MIT1002_00371

8. Palmitaldehyde:NAD+ oxidoreductase, EC 1.2.1.48
   H2O + NAD + Hexadecanal <-> NADH + 2 H+ + Palmitate  (cytosol_0)
   Genes: MIT1002_03321

9. Decanoyl-CoA:(acceptor) 2,3-oxidoreductase, EC 1.3.3.6, 1.3.99.-, 1.3.99.13
   FAD + H+ + Decanoyl-CoA <-> FADH2 + (2E)-Decenoyl-CoA  (cytosol_0)
   Genes: MIT1002_00086 or MIT1002_02276 or MIT1002_01752 or MIT1002_02317 or MIT1002_02885 or MIT1002_02222 or MIT1002_00722 or MIT1002_01978 or MIT1002_01669 or MIT1002_02919

10. primary_alcohol:NAD+ oxidoreductase, EC 1.1.1.1, 1.1.1.71
   NAD + 1-Alcohol <-> NADH + H+ + RCHO  (cytosol_0)
   Genes: MIT1002_00636 or MIT1002_03255 or MIT1002_00371 or MIT1002_03089 or MIT1002_02315 or MIT1002_01447

11. cis,cis-3,6-Dodecadienoyl-CoA delta3-cis-delta2-trans-isomerase, EC 5.3.3.8
   cis,cis-3,6-Dodecadienoyl-CoA <-> trans,cis-Lauro-2,6-dienoyl-CoA  (cytosol_0)
   Genes: MIT1002_01313 or MIT1002_00575

12. Tetradecanoyl-CoA:(acceptor) 2,3-oxidoreductase, EC 1.3.3.6, 1.3.99.-, 1.3.99.13
   FAD + H+ + Myristoyl-CoA <-> FADH2 + (2E)-Tetradecenoyl-CoA  (cytosol_0)
   Genes: MIT1002_02885 or MIT1002_02317 or MIT1002_02919 or MIT1002_01669 or MIT1002_01978 or MIT1002_00722 or MIT1002_02222 or MIT1002_00086 or MIT1002_01752 or MIT1002_02276

13. (S)-3-Hydroxybutanoyl-CoA 3-epimerase, EC 5.1.2.3
   (S)-3-Hydroxybutyryl-CoA <-> (R)-3-Hydroxybutanoyl-CoA  (cytosol_0)
   Genes: MIT1002_01979 or MIT1002_00575 or MIT1002_01287

14. Palmitoyl-CoA:oxygen 2-oxidoreductase, EC 1.3.3.6, 1.3.8.9, 1.3.99.-
   FAD + H+ + Palmitoyl-CoA <-> FADH2 + (2E)-Hexadecenoyl-CoA  (cytosol_0)
   Genes: MIT1002_01669 or MIT1002_00722 or MIT1002_01978 or MIT1002_02222 or MIT1002_02919 or MIT1002_02317 or MIT1002_02885 or MIT1002_01752 or MIT1002_02276 or MIT1002_00086

15. Hexanoyl-CoA:(acceptor) 2,3-oxidoreductase, EC 1.3.3.6, 1.3.8.1, 1.3.99.-
   FAD + H+ + Hexanoyl-CoA <-> FADH2 + (2E)-Hexenoyl-CoA  (cytosol_0)
   Genes: MIT1002_02885 or MIT1002_02317 or MIT1002_02919 or MIT1002_00722 or MIT1002_01978 or MIT1002_01669 or MIT1002_02222 or MIT1002_00086 or MIT1002_01752 or MIT1002_02276

Genes: MIT1002_01671, MIT1002_03260, MIT1002_01751, MIT1002_01286, MIT1002_00574, MIT1002_01313, MIT1002_00575, MIT1002_02567, MIT1002_01759, MIT1002_02260, MIT1002_01287, MIT1002_02905, MIT1002_02317, MIT1002_02885, MIT1002_02222, MIT1002_01978, MIT1002_01669, MIT1002_00722, MIT1002_02919, MIT1002_00086, MIT1002_02276, MIT1002_01752, MIT1002_01750, MIT1002_01862, MIT1002_00371, MIT1002_00636, MIT1002_03255, MIT1002_03089, MIT1002_02315, MIT1002_01447, MIT1002_03321, MIT1002_01979